One subsystem of 46228.9 (emmamglass/ProbioticsAndWomensHealth), a genome-scale metabolic model of [Ruminococcus] lactaris: 11 reactions and 16 genes.
The model file names no subsystems; reactions are grouped by the subsystem or pathway that their identifiers have in BiGG, VMH, KEGG or MetaCyc, so a group may be only a fragment of its pathway.
Gene identifiers with a prefix, such as rto:RTO_29940, appear to be sequence matches in KEGG and can belong to other species.

- Ribose 1-phosphate <=> alpha-D-Ribose 5-phosphate in the cytosol. Phosphoglucomutase (EC 5.4.2.2, 5.4.2.7), encoded by rto:RTO_29940 or salx:SALLE_v1c03860.
- D-Xylulose5-phosphate + alpha-D-Ribose 5-phosphate <=> Sedoheptulose7-phosphate + Glyceraldehyde3-phosphate in the cytosol. Transketolase (EC 2.2.1.1), encoded by rto:RTO_02160 or rto:RTO_02150.
- D-Xylulose5-phosphate + D-Erythrose4-phosphate <=> Glyceraldehyde3-phosphate + 6-O-phosphonato-beta-D-fructofuranose in the cytosol. D-Fructose 6-phosphate:D-glyceraldehyde-3-phosphate glycolaldehyde transferase (EC 2.2.1.1), encoded by rto:RTO_02160 or rto:RTO_02150.
- deoxyribose-5-phosphate <=> Acetaldehyde + Glyceraldehyde3-phosphate in the cytosol. 2-Deoxy-D-Ribose-5-Phosphate Acetaldehyde-Lyase (D-Glyceraldehyde-3-Phosphate-Forming) (EC 4.1.2.4), encoded by tid:Thein_0176.
- D-Ribose + ATP <=> ADP + H+ + ribose-5-phosphate in the cytosol. Ribokinase (EC 2.7.1.15), encoded by mbj:KQ51_01759 or pao:Pat9b_0005 or rgn:RGna_12265.
- ribose-5-phosphate <=> D-Ribulose5-phosphate in the cytosol. 5-phosphoribose isomerase (EC 5.3.1.6), encoded by rto:RTO_05740 or pcay:FRD00_24375 or acac:EYQ97_15130.
- D-Ribulose5-phosphate <=> D-Xylulose5-phosphate in the cytosol. Erythrose-4-Phosphate Epimerase (EC 5.1.3.1), encoded by rto:RTO_10630.
- ATP + ribose-5-phosphate <=> AMP + H+ + PRPP in the cytosol. 5-phosphoribose pyrophosphorylase (EC 2.7.6.1), encoded by rto:RTO_27020 or rto:RTO_14670.
- deoxyribose-5-phosphate + ADP + H+ <=> Thyminose + ATP in the cytosol. Deoxyribokinase (EC 2.7.1.15), encoded by mbj:KQ51_01759 or pao:Pat9b_0005 or rgn:RGna_12265.
- 6-phospho-D-glucono-1-5-lactone + H2O <=> 6-Phospho-D-gluconate + H+ in the cytosol. 6-Phosphogluconolactonase (EC 3.1.1.31), encoded by scc:Spico_0154.
- ATP + Glycerate <=> ADP + H+ + 2-Phospho-D-glycerate in the cytosol. ATP:(R)-glycerate 2-phosphotransferase (EC 2.7.1.-, 2.7.1.165, 2.7.1.31), encoded by rob:CK5_14120.

Subsystem: Pentose phosphate pathway